Pathway: Sulfur relay system - Brevundimonas sp. LM2
KEGG pathway brl04122
Organism: Brevundimonas sp. LM2 (Prokaryotes > Bacteria > Alphaproteobacteria > Brevundimonas)
Genes are placed on KEGG's reference pathway by orthology. The organism may not use every step.
Class: Genetic Information Processing > Folding, sorting and degradation

Interactions and regulation (reference wiring, genes placed by orthology)
  Key: -> activation, -| inhibition, => induced expression, =| repressed expression, --- binding, -+- dissociation, ..> indirect effect, -/- lost interaction, ... state change.
  BZG35_08965 [iscS] -> BZG35_10225 [TST]
  BZG35_08965 [iscS] -> BZG35_10975 [tusA]
  BZG35_08965 [iscS] -> BZG35_00080 [moeB]

Genes
  BZG35_08965: aminotransferase [K04487; EC 2.8.1.7]
  BZG35_10225: 3-mercaptopyruvate sulfurtransferase [K01011; EC 2.8.1.1, 2.8.1.2]
  BZG35_10975: SirA family protein [K04085; EC 2.8.1.-]
  BZG35_12935: tRNA 2-thiouridine(34) synthase MnmA [K00566; EC 2.8.1.13]
  BZG35_10760: molybdenum cofactor biosynthesis protein MoaE [K03635; EC 2.8.1.12]
  BZG35_16825: cyclic pyranopterin phosphate synthase [K03639; EC 4.1.99.22]
  BZG35_10750: cyclic pyranopterin phosphate synthase [K03639; EC 4.1.99.22]
  BZG35_00080: molybdopterin biosynthesis protein MoeB [K21029; EC 2.7.7.80]
  BZG35_10770: molybdenum cofactor biosynthesis protein C [K03637; EC 4.6.1.17]
  BZG35_10765: molybdenum cofactor biosynthesis protein B [K03638; EC 2.7.7.75]
  BZG35_08865: thiamine biosynthesis protein ThiS [K03154]
